A KEGG organism pathway
Organism: Burkholderia glumae BGR1 (Prokaryotes > Bacteria > Betaproteobacteria > Burkholderia)
The steps and any description are KEGG's general ones. This genome's genes are matched to them by orthology.

Reaction sequence 1
1) Catechol => cis,cis-Muconate. Catechol + Oxygen <=> cis,cis-Muconate (R00817, EC 1.13.11.1). Catalysed by catechol 1,2-dioxygenase: bglu_2g07160.
2) cis,cis-Muconate <=> (S)-5-Oxo-2,5-dihydrofuran-2-acetate (R06989, EC 5.5.1.1). Catalysed by muconate cycloisomerase: bglu_2g07140.
3) (S)-5-Oxo-2,5-dihydrofuran-2-acetate <=> 2-Oxo-2,3-dihydrofuran-5-acetate (R06990, EC 5.3.3.4). Catalysed by muconolactone D-isomerase: bglu_2g07150.
4) 2-Oxo-2,3-dihydrofuran-5-acetate => 3-Oxoadipate. 2-Oxo-2,3-dihydrofuran-5-acetate + H2O <=> 3-Oxoadipate (R02991, EC 3.1.1.24). Catalysed by 3-oxoadipate enol-lactonase: bglu_2g00650, bglu_2g01160.

Reaction sequence 2 (genes listed for only part of it)
1) trans-Cinnamate => cis-3-(3-Carboxyethenyl)-3,5-cyclohexadiene-1,2-diol. trans-Cinnamate + Oxygen + NADH + H+ <=> cis-3-(3-Carboxyethenyl)-3,5-cyclohexadiene-1,2-diol + NAD+ (R06783, EC 1.14.12.19). Catalysed by 3-phenylpropionate/trans-cinnamate dioxygenase ferredoxin reductase component: bglu_2g18570.
2) cis-3-(3-Carboxyethenyl)-3,5-cyclohexadiene-1,2-diol => trans-2,3-Dihydroxycinnamate. Reaction R06785. No gene is listed for this step.
3) From the substrate of step 1: trans-Cinnamate => trans-3-Hydroxycinnamate. Reaction R06781. No gene is listed for this step.
4) trans-3-Hydroxycinnamate => trans-2,3-Dihydroxycinnamate. trans-3-Hydroxycinnamate + Oxygen + NADH + H+ <=> trans-2,3-Dihydroxycinnamate + H2O + NAD+ (R06787, EC 1.14.13.127). Catalysed by 3-(3-hydroxy-phenyl)propionate hydroxylase: bglu_2g00750.
5) trans-2,3-Dihydroxycinnamate => 2-Hydroxy-6-ketononatrienedioate. Reaction R06788. No gene is listed for this step.
6) 2-Hydroxy-6-ketononatrienedioate => 2-Hydroxy-2,4-pentadienoate. Reaction R06789. No gene is listed for this step.
7) 2-Hydroxy-2,4-pentadienoate => 4-Hydroxy-2-oxopentanoate. 2-Hydroxy-2,4-pentadienoate + H2O <=> 4-Hydroxy-2-oxopentanoate (R02601, EC 4.2.1.80). Catalysed by 2-keto-4-pentenoate hydratase: bglu_2g14140.
8) 4-Hydroxy-2-oxopentanoate => Acetaldehyde. Acetaldehyde + Pyruvate <=> 4-Hydroxy-2-oxopentanoate (R00750, EC 4.1.3.39). Catalysed by 4-hydroxy 2-oxovalerate aldolase: bglu_2g02770, bglu_2g05720.
9) Acetaldehyde => Acetyl-CoA. Acetaldehyde + CoA + NAD+ <=> Acetyl-CoA + NADH + H+ (R00228, EC 1.2.1.10). Catalysed by acetaldehyde dehydrogenase: bglu_2g02760.

Further reactions
  Catechol => 2-Hydroxymuconate semialdehyde. Catechol + Oxygen <=> 2-Hydroxymuconate semialdehyde (R00816, EC 1.13.11.2). Catalysed by catechol 2,3-dioxygenase: bglu_2g00720.
  2-Hydroxymuconate <=> gamma-Oxalocrotonate (R03966, EC 5.3.2.6). Catalysed by 4-oxalocrotonate tautomerase: bglu_2g00970.
  4-Methylcatechol => 2-Hydroxy-5-methyl-cis,cis-muconic semialdehyde. 4-Methylcatechol + Oxygen <=> 2-Hydroxy-5-methyl-cis,cis-muconic semialdehyde (R05295, EC 1.13.11.2). Catalysed by catechol 2,3-dioxygenase: bglu_2g00720.
  2-Hydroxy-5-methyl-cis,cis-muconate <=> 2-Oxo-5-methyl-cis-muconate (R05389, EC 5.3.2.6). Catalysed by 4-oxalocrotonate tautomerase: bglu_2g00970.
  p-Tolualdehyde => Toluate. p-Tolualdehyde + NADP+ + H2O <=> Toluate + NADPH + H+ (R05289, EC 1.2.1.28). Catalysed by benzaldehyde dehydrogenase (NAD): bglu_2g06570.
  2-Methylbenzaldehyde => o-Toluate. 2-Methylbenzaldehyde + NADP+ + H2O <=> o-Toluate + NADPH + H+ (R05663, EC 1.2.1.28). Catalysed by benzaldehyde dehydrogenase (NAD): bglu_2g06570.
  3-Methylbenzaldehyde => m-Methylbenzoate. 3-Methylbenzaldehyde + NADP+ + H2O <=> m-Methylbenzoate + NADPH + H+ (R05664, EC 1.2.1.28). Catalysed by benzaldehyde dehydrogenase (NAD): bglu_2g06570.
  Naphthalene => cis-1,2-Dihydronaphthalene-1,2-diol. Naphthalene + Oxygen + NADH + H+ <=> cis-1,2-Dihydronaphthalene-1,2-diol + NAD+ (R02968, EC 1.14.12.12). Catalysed by naphthalene 1,2-dioxygenase ferredoxin component: bglu_2g20100.
  Benzaldehyde => Benzoate. Benzaldehyde + NAD+ + H2O <=> Benzoate + NADH + H+ (R01419, EC 1.2.1.28). Catalysed by benzaldehyde dehydrogenase (NAD): bglu_2g06570.
  4-Methylcatechol => 3-Methyl-cis,cis-hexadienedioate. 4-Methylcatechol + Oxygen <=> 3-Methyl-cis,cis-hexadienedioate (R05299, EC 1.13.11.1). Catalysed by catechol 1,2-dioxygenase: bglu_2g07160.
  3-Methyl-cis,cis-hexadienedioate <=> 3-Methylmuconolactone (R09229, EC 5.5.1.1). Catalysed by muconate cycloisomerase: bglu_2g07140.
  3,4-Dihydroxybenzoate => 3-Carboxy-cis,cis-muconate. 3,4-Dihydroxybenzoate + Oxygen <=> 3-Carboxy-cis,cis-muconate (R01631, EC 1.13.11.3). Catalysed by protocatechuate 3,4-dioxygenase, alpha subunit: bglu_2g12070; protocatechuate 3,4-dioxygenase, beta subunit: bglu_2g12060.
  3-Carboxy-cis,cis-muconate => 2-Carboxy-2,5-dihydro-5-oxofuran-2-acetate. 2-Carboxy-2,5-dihydro-5-oxofuran-2-acetate <=> 3-Carboxy-cis,cis-muconate (R03307, EC 5.5.1.2). Catalysed by 3-carboxy-cis,cis-muconate cycloisomerase: bglu_2g00640.
  2-Carboxy-2,5-dihydro-5-oxofuran-2-acetate => 2-Oxo-2,3-dihydrofuran-5-acetate. 2-Carboxy-2,5-dihydro-5-oxofuran-2-acetate <=> 2-Oxo-2,3-dihydrofuran-5-acetate + CO2 (R03470, EC 4.1.1.44). Catalysed by 4-carboxymuconolactone decarboxylase: bglu_2g00660, bglu_2g12110, bglu_2g12840, bglu_2g22680.
  4-Hydroxybenzoate => 3,4-Dihydroxybenzoate. 4-Hydroxybenzoate + Oxygen + NADPH + H+ <=> 3,4-Dihydroxybenzoate + NADP+ + H2O (R01298, EC 1.14.13.2). Catalysed by p-hydroxybenzoate 3-monooxygenase: bglu_2g00610.
  2,3-Dihydroxytoluene => 2-Hydroxy-6-keto-2,4-heptadienoate. 2,3-Dihydroxytoluene + Oxygen <=> 2-Hydroxy-6-keto-2,4-heptadienoate (R04089, EC 1.13.11.2). Catalysed by catechol 2,3-dioxygenase: bglu_2g00720.
  3-Hydroxybenzaldehyde => 3-Hydroxybenzoate. 3-Hydroxybenzaldehyde + NAD+ + H2O <=> 3-Hydroxybenzoate + NADH + H+ (R07667, EC 1.2.1.28). Catalysed by benzaldehyde dehydrogenase (NAD): bglu_2g06570.
  Phenol => 4-Hydroxybenzoate. 4-Hydroxybenzoate <=> Phenol + CO2 (R01238, EC 4.1.1.61). Catalysed by flavin prenyltransferase: bglu_1g04170.
  4-Hydroxyphenylacetate => 3,4-Dihydroxyphenylacetate. 4-Hydroxyphenylacetate + Oxygen + NADH + H+ <=> 3,4-Dihydroxyphenylacetate + NAD+ + H2O (R02698, EC 1.14.14.9). Catalysed by flavin reductase (NADH): bglu_2g00870, bglu_2g17480.
  3-Vinylcatechol => 2-Hydroxy-6-oxoocta-2,4,7-trienoate. 3-Vinylcatechol + Oxygen <=> 2-Hydroxy-6-oxoocta-2,4,7-trienoate (R05404, EC 1.13.11.2). Catalysed by catechol 2,3-dioxygenase: bglu_2g00720.
  3-(3-Hydroxyphenyl)propanoic acid => 3-(2,3-Dihydroxyphenyl)propanoate. 3-(3-Hydroxyphenyl)propanoic acid + Oxygen + NADH + H+ <=> 3-(2,3-Dihydroxyphenyl)propanoate + H2O + NAD+ (R06786, EC 1.14.13.127). Catalysed by 3-(3-hydroxy-phenyl)propionate hydroxylase: bglu_2g00750.
  Phenylpropanoate => cis-3-(Carboxy-ethyl)-3,5-cyclo-hexadiene-1,2-diol. Phenylpropanoate + Oxygen + NADH + H+ <=> cis-3-(Carboxy-ethyl)-3,5-cyclo-hexadiene-1,2-diol + NAD+ (R06782, EC 1.14.12.19). Catalysed by 3-phenylpropionate/trans-cinnamate dioxygenase ferredoxin reductase component: bglu_2g18570.
  1-Methylnaphthalene => cis-1,2-Dihydroxy-1,2-dihydro-8-methylnaphthalene. 1-Methylnaphthalene + Oxygen + NADH + H+ <=> cis-1,2-Dihydroxy-1,2-dihydro-8-methylnaphthalene + NAD+ (R06909, EC 1.14.12.12). Catalysed by naphthalene 1,2-dioxygenase ferredoxin component: bglu_2g20100.
  1-Hydroxymethylnaphthalene => 1-Naphthaldehyde. 1-Hydroxymethylnaphthalene + NAD+ <=> 1-Naphthaldehyde + NADH + H+ (R06917, EC 1.1.1.1). Catalysed by S-(hydroxymethyl)glutathione dehydrogenase / alcohol dehydrogenase: bglu_1g29580; alcohol dehydrogenase, propanol-preferring: bglu_2g14520, bglu_2g20380, bglu_2g20480; alcohol dehydrogenase: bglu_2g07050.
  (2-Naphthyl)methanol => 2-Naphthaldehyde. (2-Naphthyl)methanol + NAD+ <=> 2-Naphthaldehyde + NADH + H+ (R06927, EC 1.1.1.1). Catalysed by S-(hydroxymethyl)glutathione dehydrogenase / alcohol dehydrogenase: bglu_1g29580; alcohol dehydrogenase, propanol-preferring: bglu_2g14520, bglu_2g20380, bglu_2g20480; alcohol dehydrogenase: bglu_2g07050.
  Nitrobenzene => Catechol. Nitrobenzene + Oxygen + NADH + H+ <=> Catechol + Nitrite + NAD+ (R07706, EC 1.14.12.23). Catalysed by naphthalene 1,2-dioxygenase ferredoxin component: bglu_2g20100.
  2,4-Dinitrotoluene => 4-Methyl-5-nitrocatechol. 2,4-Dinitrotoluene + NADH + Oxygen + H+ <=> 4-Methyl-5-nitrocatechol + NAD+ + Nitrite (R09233, EC 1.14.12.24). Catalysed by naphthalene 1,2-dioxygenase ferredoxin component: bglu_2g20100.

The pathway described above: Degradation of aromatic compounds - Burkholderia glumae BGR1
KEGG pathway bgl01220
Class: Pathway map

Modules complete in this genome
  Catechol ortho-cleavage, catechol => 3-oxoadipate (M00568)
